Nicotinate and nicotinamide metabolism in an organism or community that the file does not name
Subsystem of gapfilled_cpd00056_c0 (C-CoMP-STC/GEM-mit1002), a genome-scale metabolic model of an organism or community that the file does not name. It holds 12 reactions and 15 genes.
The model file names no subsystems; reactions are grouped by the subsystem or pathway that their identifiers have in BiGG, VMH, KEGG or MetaCyc, so a group may be only a fragment of its pathway.

reaction | equation | compartment | EC | gene rule | PMID
rxn00076_c0: NAD+ phosphohydrolase | H2O + NAD → AMP + 2 H+ + Nicotinamide ribonucleotide | cytosol | 3.6.1.22, 3.6.1.9 | 3676 | -
rxn01670_c0: Nicotinamide ribonucleotide phosphohydrolase | H2O + Nicotinamide ribonucleotide → Phosphate + N-Ribosylnicotinamide | cytosol | 3.1.3.5 | 684 | -
rxn01669_c0: Nicotinamide-D-ribonucleotide amidohydrolase | H2O + Nicotinamide ribonucleotide ⇌ NH3 + Nicotinate ribonucleotide | cytosol | 3.5.1.42 | 930 | -
rxn02400_c0: Nicotinate D-ribonucleotide phosphohydrolase | H2O + Nicotinate ribonucleotide → Phosphate + Nicotinate D-ribonucleoside | cytosol | 3.1.3.5 | 849 or 498 or 684 | -
rxn02155_c0: ATP:nicotinamide-nucleotide adenylyltransferase | ATP + Nicotinate ribonucleotide ⇌ PPi + Deamido-NAD | cytosol | 2.7.7.1, 2.7.7.18 | 1777 | -
rxn00138_c0: deamido-NAD+:ammonia ligase (AMP-forming) | ATP + NH3 + Deamido-NAD → NAD + PPi + AMP + 2 H+ | cytosol | 6.3.1.5, 6.3.5.1 | 2637 | -
rxn00105_c0: ATP:nicotinamide-nucleotide adenylyltransferase | ATP + Nicotinamide ribonucleotide → NAD + PPi | cytosol | 2.7.7.1, 2.7.7.18 | 1777 | -
rxn00083_c0: NADPH:NAD+ oxidoreductase (B-specific) | NAD + NADPH ⇌ NADH + NADP | cytosol | 1.6.1.1, 1.6.1.2, 1.6.1.3 | 3260 or 3786 or 3788 or 3787 | -
rxn00077_c0: ATP:NAD+ 2'-phosphotransferase | ATP + NAD → NADP + ADP + H+ | cytosol | 2.7.1.23 | 1392 | -
rxn00338_c0: L-aspartate:oxygen oxidoreductase | O2 + L-Aspartate → H2O2 + H+ + Iminoaspartate | cytosol | 1.4.3.16 | 2630 | -
rxn02988_c0: glycerone phosphate:iminosuccinate alkyltransferase (cyclizing) | Glycerone-phosphate + Iminoaspartate → 2 H2O + Phosphate + Quinolinate | cytosol | 2.5.1.72 | 1301 | -
rxn02402_c0: Nicotinate-nucleotide:pyrophosphate phosphoribosyltransferase (carboxylating) | H+ + PRPP + Quinolinate → CO2 + PPi + Nicotinate ribonucleotide | cytosol | 2.4.2.19 | 2905 | -

Genes: 1301, 849, 498, 684, 930, 2905, 1777, 3676, 3260, 3786, 3788, 3787, 1392, 2630, 2637